Phenylalanine metabolism in Shewanella baltica
Subsystem of Shewanella_baltica_S4_bc04_testmultiplegenomes (TheMEMOLab/SalmonMicrobialGenomeAtlas_SMGA), a genome-scale metabolic model of Shewanella baltica. It holds 14 reactions and 30 genes.

1. 3-deoxy-D-arabino-heptulosonate 7-phosphate synthetase (DDPA), EC 2.5.1.54
   D-Erythrose 4-phosphate + H2O + Phosphoenolpyruvate → 2-Dehydro-3-deoxy-D-arabino-heptonate 7-phosphate + phosphate  (cytosol)
   Genes: (Shewanella_baltica_S4_bc04__testmultiplegenomes.RAST.CDS.4218 or Shewanella_baltica_S4_bc04__testmultiplegenomes.RAST.CDS.4217 or Shewanella_baltica_S4_bc04__testmultiplegenomes.RAST.CDS.4219 or Shewanella_baltica_S4_bc04__testmultiplegenomes.RAST.CDS.2557 or Shewanella_baltica_S4_bc04__testmultiplegenomes.RAST.CDS.929) and Shewanella_baltica_S4_bc04__testmultiplegenomes.RAST.CDS.4209

2. 3-dehydroquinate synthase (DHQS), EC 4.2.3.4
   2-Dehydro-3-deoxy-D-arabino-heptonate 7-phosphate → 3-Dehydroquinate + phosphate  (cytosol)
   Genes: Shewanella_baltica_S4_bc04__testmultiplegenomes.RAST.CDS.415

3. 3-dehydroquinate dehydratase, irreversible (DHQTi), EC 4.2.1.10
   3-Dehydroquinate → 3-Dehydroshikimate + H2O  (cytosol)
   Genes: Shewanella_baltica_S4_bc04__testmultiplegenomes.RAST.CDS.729

4. shikimate dehydrogenase (SHK3Dr), EC 1.1.1.25, 1.1.1.282
   3-Dehydroshikimate + H+ + NADPH ⇌ NADP+ + Shikimate  (cytosol)
   Genes: Shewanella_baltica_S4_bc04__testmultiplegenomes.RAST.CDS.111

5. shikimate kinase (SHKK), EC 2.7.1.71
   ATP + Shikimate → ADP + H+ + Shikimate 5-phosphate  (cytosol)
   Genes: Shewanella_baltica_S4_bc04__testmultiplegenomes.RAST.CDS.414

6. 3-phosphoshikimate 1-carboxyvinyltransferase (PSCVT), EC 2.5.1.19
   Phosphoenolpyruvate + Shikimate 5-phosphate ⇌ 5-O-(1-Carboxyvinyl)-3-phosphoshikimate + phosphate  (cytosol)
   Genes: Shewanella_baltica_S4_bc04__testmultiplegenomes.RAST.CDS.4216 or (Shewanella_baltica_S4_bc04__testmultiplegenomes.RAST.CDS.2836 or Shewanella_baltica_S4_bc04__testmultiplegenomes.RAST.CDS.2835)

7. chorismate synthase (CHORS), EC 4.2.3.5
   5-O-(1-Carboxyvinyl)-3-phosphoshikimate → chorismate + phosphate  (cytosol)
   Genes: Shewanella_baltica_S4_bc04__testmultiplegenomes.RAST.CDS.2124 or Shewanella_baltica_S4_bc04__testmultiplegenomes.RAST.CDS.2123

8. chorismate mutase (CHORM), EC 5.4.99.5
   chorismate → Prephenate  (cytosol)
   Genes: (Shewanella_baltica_S4_bc04__testmultiplegenomes.RAST.CDS.4216 or Shewanella_baltica_S4_bc04__testmultiplegenomes.RAST.CDS.4209) or Shewanella_baltica_S4_bc04__testmultiplegenomes.RAST.CDS.4209

9. prephenate dehydratase (PPNDH), EC 4.2.1.51, 4.2.1.91
   H+ + Prephenate → CO2 + H2O + keto-phenylpyruvate  (cytosol)
   Genes: (Shewanella_baltica_S4_bc04__testmultiplegenomes.RAST.CDS.4216 or Shewanella_baltica_S4_bc04__testmultiplegenomes.RAST.CDS.4209) or Shewanella_baltica_S4_bc04__testmultiplegenomes.RAST.CDS.4209

10. Phenylalanine Transaminase (PHETA1), EC 2.6.1.1, 2.6.1.5, 2.6.1.57
   2-Oxoglutarate + L-phenylalanine ⇌ L-glutamate + keto-phenylpyruvate  (cytosol)
   Genes: (Shewanella_baltica_S4_bc04__testmultiplegenomes.RAST.CDS.2992 or Shewanella_baltica_S4_bc04__testmultiplegenomes.RAST.CDS.2991) or Shewanella_baltica_S4_bc04__testmultiplegenomes.RAST.CDS.2642 or (Shewanella_baltica_S4_bc04__testmultiplegenomes.RAST.CDS.4585 or Shewanella_baltica_S4_bc04__testmultiplegenomes.RAST.CDS.2833 or Shewanella_baltica_S4_bc04__testmultiplegenomes.RAST.CDS.2706 or Shewanella_baltica_S4_bc04__testmultiplegenomes.RAST.CDS.2991 or Shewanella_baltica_S4_bc04__testmultiplegenomes.RAST.CDS.4584 or Shewanella_baltica_S4_bc04__testmultiplegenomes.RAST.CDS.2707 or Shewanella_baltica_S4_bc04__testmultiplegenomes.RAST.CDS.2992 or Shewanella_baltica_S4_bc04__testmultiplegenomes.RAST.CDS.4583)

11. Phenylpyruvate:Oxygen Oxidoreductase (Hydroxylating, Decarboxylating) (PPOR), EC 1.13.11.27
   O2 + keto-phenylpyruvate → 2-Hydroxyphenylacetate + CO2  (cytosol)
   Genes: Shewanella_baltica_S4_bc04__testmultiplegenomes.RAST.CDS.2314 or Shewanella_baltica_S4_bc04__testmultiplegenomes.RAST.CDS.2315

12. 2-oxopent-4-enoate hydratase (OP4ENH), EC 4.2.1.80
   H2O + 2-Oxopent-4-enoate → 4-Hydroxy-2-oxopentanoate  (cytosol)
   Genes: Shewanella_baltica_S4_bc04__testmultiplegenomes.RAST.CDS.4034 or Shewanella_baltica_S4_bc04__testmultiplegenomes.RAST.CDS.5082 or Shewanella_baltica_S4_bc04__testmultiplegenomes.RAST.CDS.5081

13. L-Phenylalanine,tetrahydrobiopterin:oxygen oxidoreductase (PHE4MO)
   O2 + L-phenylalanine + 5,6,7,8-tetrahydrobiopterin → 6,7-dihydrobiopterin + H2O + L-tyrosine  (cytosol)
   Genes: Shewanella_baltica_S4_bc04__testmultiplegenomes.RAST.CDS.3917

14. L-Phenylalanine, Tetrahydrobiopterin:Oxygen Oxidoreductase (4-Hydroxylating) (PHETHPTOX2)
   O2 + L-phenylalanine + 5,6,7,8-tetrahydrobiopterin → 4a-hydroxytetrahydrobiopterin + L-tyrosine  (cytosol)
   Genes: Shewanella_baltica_S4_bc04__testmultiplegenomes.RAST.CDS.3917